# Cardiolipin Biosynthesis CL(16:1(9Z)/18:1(9Z)/18:1(9Z)/14:0) (SMP0669328)

Organism: Escherichia coli (strain ATCC 8739 / DSM 1576 / Crooks)
Category: Metabolite Pathway / Metabolic
Propagated by homology from SMP0641499

## Description
Phospholipids are membrane components in E. coli. The major phospholipids of E. coli are phosphatidylethanolamine, phosphatidylglycerol, and cardiolipin. All phospholipids contain sn-glycerol-3-phosphate esterified with fatty acids at the sn-1 and sn-2 positions. The reaction starts from a glycerone phosphate (dihydroxyacetone phosphate) produced in glycolysis. The glycerone phosphate is transformed into an sn-glycerol 3-phosphate (glycerol 3 phosphate) by NADPH-driven glycerol-3-phosphate dehydrogenase. sn-Glycerol 3-phosphate is transformed to a 1-acyl-sn-glycerol 3-phosphate (lysophosphatidic acid). This can be achieved by an sn-glycerol-3-phosphate acyltransferase that interacts either with a long-chain acyl-CoA or with an acyl-[acp]. The 1-acyl-sn-glycerol 3-phosphate is transformed into a 1,2-diacyl-sn-glycerol 3-phosphate (phosphatidic acid) through a 1-acylglycerol-3-phosphate O-acyltransferase. This compound is then converted into a CPD-diacylglycerol through a CTP phosphatidate cytididyltransferase. CPD-diacylglycerol can be transformed either into an L-1-phosphatidylserine or an L-1-phosphatidylglycerol-phosphate through a phosphatidylserine synthase or a phosphatidylglycerophosphate synthase, respectively. The L-1-phosphatidylserine transforms into L-1-phosphatidylethanolamine through a phosphatidylserine decarboxylase. On the other hand, L-1-phosphatidylglycerol-phosphate gets transformed into an L-1-phosphatidyl-glycerol through a phosphatidylglycerophosphatase. These 2 products combine to produce a cardiolipin and an ethanolamine. The L-1 phosphatidyl-glycerol can also interact with cardiolipin synthase resulting in a glycerol and a cardiolipin.

## References
PMID 8041620, PMID 9278503, PMID 16738553, PMID 10074094, PMID 6251087, PMID 6997313, PMID 1557036, PMID 2995358